AGORA2 Dolosigranulum pigrum KPL1931 CDC4294 98: genome-scale metabolic model of Dolosigranulum pigrum KPL1931 CDC4294 98 (version 2.01)
AGORA2 reconstructs the metabolism of human-associated microbes: drafts from KBase/ModelSEED refined with the DEMETER pipeline (Heinken et al. 2023, PMID 36658342).

The model has 912 reactions, 877 metabolites and 510 genes. Metabolites by compartment: cytosol 766, extracellular space 111.

Subsystems (reactions, genes):
- Exchange/demand reaction: 122, 117
- Transport, extracellular: 118, 95
- Glycerophospholipid metabolism: 106, 12
- Fatty acid synthesis: 104, 6
- Nucleotide interconversion: 54, 29
- Cell wall biosynthesis: 38, 17
- Glycolysis/gluconeogenesis: 30, 27
- Pyrimidine synthesis: 22, 12
- Folate metabolism: 19, 12
- Pyruvate metabolism: 18, 21
- Peptide metabolism: 18, 2
- Pentose phosphate pathway: 17, 15
- Glycine, serine, alanine, and threonine metabolism: 14, 17
- Aminosugar metabolism: 13, 15
- Ubiquinone and other terpenoid-quinone biosynthesis: 12, 0
- Pyrimidine catabolism: 12, 7
- Valine, leucine, and isoleucine metabolism: 11, 7
- Methionine and cysteine metabolism: 10, 9
- NAD metabolism: 10, 7
- Fructose and mannose metabolism: 9, 7
- Galactose metabolism: 8, 8
- Fatty acid oxidation: 8, 5
- CoA synthesis: 8, 6
- Purine catabolism: 8, 5
- Starch and sucrose metabolism: 8, 5
- Thiamine metabolism: 7, 10
- Arginine and proline metabolism: 6, 6
- Vitamin B12 metabolism: 6, 0
- Alanine and aspartate metabolism: 6, 5
- Citric acid cycle: 6, 3
- Glutathione metabolism: 5, 5
- Reactions with no subsystem: 5, 5
- Cholesterol metabolism: 5, 3
- Squalene and cholesterol synthesis: 5, 5
- Vitamin B2 metabolism: 5, 5
- Propanoate metabolism: 4, 4
- Pentose and glucuronate interconversions: 4, 4
- Nucleotide salvage pathway: 4, 3
- Terpenoid backbone biosynthesis: 4, 1
- Vitamin B6 metabolism: 3, 2
- Beta-alanine metabolism: 3, 1
- Butanoate metabolism: 3, 2
- Urea cycle: 3, 3
- Purine synthesis: 3, 3
- Glyoxylate and dicarboxylate metabolism: 3, 3
- Glutamate metabolism: 3, 3
- Inositol phosphate metabolism: 3, 1
- Lysine metabolism: 2, 2
- ROS detoxification: 2, 3
- Carbon fixation pathways in prokaryotes: 1, 1
- Tryptophan metabolism: 1, 2
- Ascorbate and aldarate metabolism: 1, 1
- Biotin metabolism: 1, 2
- tRNA Charging: 1, 1
- Tetrahydrobiopterin metabolism: 1, 1
- Miscellaneous: 1, 0
- Histidine metabolism: 1, 1
- Oxidative phosphorylation: 1, 1
- Plant polysaccharide degradation: 1, 1
- Lipoate metabolism: 1, 3
- Selenoamino acid metabolism: 1, 1
- Others: 1, 1
- Sulfur metabolism: 1, 3
- Tyrosine metabolism: 1, 1